Amino Acid Metabolism in an organism or community that the file does not name
Subsystem of SRR9206304.asm1 (Gibbons-Lab/2021_microbiome_course_data), a genome-scale metabolic model of an organism or community that the file does not name. It holds 32 reactions and 21 genes.
The model file names no subsystems; reactions are grouped by the subsystem or pathway that their identifiers have in BiGG, VMH, KEGG or MetaCyc, so a group may be only a fragment of its pathway.

- (S)-2-Acetolactate -> 2-Oxo-3-hydroxyisovalerate in the cytosol. 2-Acetolactate methylmutase, encoded by k141_131_41.
- (R)-2,3-Dihydroxy-3-methylbutanoate + NADP+ <-> 2-Oxo-3-hydroxyisovalerate + H+ + NADPH in the cytosol. (R)-2,3-Dihydroxy-3-methylbutanoate:NADP+ oxidoreductase, encoded by k141_131_41.
- 2 methylbutyraldehyde + H2O + NAD+ <-> 2 methyl butanoic acid + 2 H+ + NADH in the cytosol. 2 methylbutanal dehydrogenase acid forming, no gene assigned.
- 2 methyl butanoic acid [cytosol] + H+ [cytosol] <-> 2 methyl butanoic acid [extracellular space] + H+ [extracellular space]. 2 methylbutanoic acid transport H symport, no gene assigned.
- (S)-2-Acetolactate + Thiamine diphosphate <-> Hydroxy ethyl Thiamin diphosphate + Pyruvate in the cytosol. Acetolactate synthase (EC 2.2.1.6), encoded by k141_131_37.
- O-Acetyl-L-serine + Reduced thioredoxin + Thiosulfate -> Acetate + L-Cysteine + Sulfite + Oxidized thioredoxin + H+ in the cytosol. O3-Acetyl-L-serine acetate-lyase (adding hydrogen sulfide), encoded by k141_161_19.
- 2-Oxoglutarate + L-Cysteine -> L-Glutamate + Mercaptopyruvate in the cytosol. Aspartate transaminase, encoded by k141_218_15.
- L-Alanine + H2O + NAD+ -> H+ + NADH + Ammonium + Pyruvate in the cytosol. L-alanine dehydrogenase (EC 1.4.1.1), encoded by k141_194_35. Rhea 18405, 18406; KEGG R00396; MetaNetX MNXR95687.
- 4-Phospho-L-aspartate + NADPH + H+ <-> L-Aspartate 4-semialdehyde + NADP+ + Phosphate in the cytosol. Aspartate-semialdehyde dehydrogenase, encoded by k141_148_87.
- L-Aspartate 4-semialdehyde + H+ + NADPH + Putrescine -> Carboxyspermidine + H2O + NADP+ in the cytosol. Carboxyspermidine dehydrogenase (EC 1.5.1.43), encoded by k141_188_7. Rhea 34111, 34112; KEGG R09079; MetaNetX MNXR96936.
- Carboxyspermidine + H+ -> CO2 + Spermidine in the cytosol. Carboxynorspermidine decarboxylase (EC 4.1.1.96), encoded by k141_40_18. Rhea 34095, 34096; KEGG R09081; MetaNetX MNXR96935.
- 2 ATP + L-Glutamine + H2O + Bicarbonate -> 2 ADP + Carbamoyl phosphate + L-Glutamate + 2 H+ + Phosphate in the cytosol. Carbamoyl-phosphate synthase (glutamine-hydrolysing), encoded by k141_269_16 and k141_269_17.
- D-Erythrose 4-phosphate + H2O + Phosphoenolpyruvate -> 2-Dehydro-3-deoxy-D-arabino-heptonate 7-phosphate + Phosphate in the cytosol. 3-deoxy-D-arabino-heptulosonate 7-phosphate synthetase, encoded by k141_55_16.
- Acetyl-CoA + 2-Oxoglutarate + H2O + 2 H+ -> CoA + 2 Hydroxybutane 1 2 4 tricarboxylate C7H7O7 in the cytosol. Homocitrate synthase, encoded by k141_81_2 or k141_81_5. MetaNetX MNXR100572.
- ATP + L-Homoserine -> ADP + O-Phospho-L-homoserine + H+ in the cytosol. Homoserine kinase, no gene assigned.
- 3-Carboxy-2-hydroxy-4-methylpentanoate + NAD+ -> (2S)-2-isopropyl-3-oxosuccinate + H+ + NADH in the cytosol. 3-isopropylmalate dehydrogenase, encoded by k141_81_6.
- (2S)-2-isopropyl-3-oxosuccinate + H+ -> 4-Methyl-2-oxopentanoate + CO2 in the cytosol. (2S)-2-isopropyl-3-oxosuccinate decarboxylation (spontaneous), no gene assigned.
- L-Arogenate + Oxaloacetate <-> L-Aspartate + Prephenate + H+ in the cytosol. L-Aspartate 2-oxoglutarate aminotransferase, encoded by k141_269_28.
- L-Aspartate + ATP + L-Citrulline -> AMP + N(omega)-(L-Arginino)succinate + Diphosphate + H+ in the cytosol. Argininosuccinate synthase, reversible, encoded by k141_124_75.
- LL-2,6-Diaminoheptanedioate + 2-Oxoglutarate -> L-Glutamate + H2O + H+ + 2,3,4,5-Tetrahydrodipicolinate in the cytosol. LL-diaminopimelate aminotransferase (EC 2.6.1.83), encoded by k141_269_28. Rhea 23988, 23989; KEGG R07613; MetaNetX MNXR97144.
- L-Histidinol + NAD+ -> H+ + L-Histidinal + NADH in the cytosol. L-Histidinol NAD oxidoreductase, encoded by k141_42_27.
- H2O + L-Histidinal + NAD+ -> 2 H+ + L-Histidine + NADH in the cytosol. L-Histidinal NAD oxidoreductase, encoded by k141_42_27.
- H2O + 1-(5-Phosphoribosyl)-ATP -> Diphosphate + 1-(5-Phosphoribosyl)-AMP + H+ in the cytosol. Phosphoribosyl-ATP pyrophosphatase, encoded by k141_258_29.
- 2-Methylbutanoyl-CoA + Phosphate -> 2 methylbutanoyl p + CoA in the cytosol. 2 oxobutanoyl coa phosphotransacetylation, encoded by k141_148_50.
- 2 methylbutanoyl p + ADP -> 2 methyl butanoic acid + ATP in the cytosol. 2 methylbutanoyl p acyl kinase, encoded by k141_148_49.
- Isovaleryl-CoA + Phosphate -> CoA + Isovaleryl phosphate in the cytosol. Isovaleryl coa phosphotransacetylation, encoded by k141_148_50.
- ADP + Isovaleryl phosphate -> 3 methylbutanoic acid + ATP in the cytosol. Isovaleryl p acyl kinase, encoded by k141_148_49.
- Isobutyryl-CoA + Phosphate -> CoA + Isobutyryl phosphate in the cytosol. Isobutyryl phosphotransacetylase, encoded by k141_148_50.
- ADP + Isobutyryl phosphate -> 2 methylpropanoic acid + ATP in the cytosol. Isobutyryl p acyl kinase, encoded by k141_148_49.
- 2 methylpropanoic acid [cytosol] + H+ [cytosol] <-> 2 methylpropanoic acid [extracellular space] + H+ [extracellular space]. 2 methylpropanoic acid transport H symport, no gene assigned.
- H2O + L-Threonine O-3-phosphate <-> Phosphate + L-Threonine in the cytosol. Phospho-threonine phosphatase, no gene assigned.
- ATP + Shikimate -> ADP + Shikimate 5-phosphate + H+ in the cytosol. Shikimate kinase, encoded by k141_115_38.